Cationic antimicrobial peptide (CAMP) resistance - Escherichia coli K-12 BW2952
KEGG pathway ebw01503
Organism: Escherichia coli K-12 BW2952 (Prokaryotes > Bacteria > Enterobacteria > Escherichia)
Projected from a reference pathway through KEGG orthologs, so not all of it need apply to this organism.
Class: Human Diseases > Drug resistance: antimicrobial

## Interactions and regulation (reference wiring, genes placed by orthology)
* Key: -> activation, -| inhibition, => induced expression, =| repressed expression, --- binding, -+- dissociation, ..> indirect effect, -/- lost interaction, ... state change.
* C18G peptide -> phoQ
* phoQ -> phoP
* phoP => pagP; arnB; arnC; arnA; arnD; arnT; arnE; arnF; pmrD
* pmrD -> basR
* basR => arnB; arnC; arnA; arnD; arnT; arnE; arnF; eptA
* basS -> basR
* sapA --- sapB
* sapD --- sapB
* sapF --- sapC
* nlpE -> cpxA
* cpxA -> cpxR
* cpxR => amiC/amiA/amiB; ycfS; degP; dsbA; ppiA; marA
* marA => acrA; acrB; tolC
* acrA --- acrB
* the complex of acrA + acrB --- tolC
* lpxA -> KDO2-lipid A

## Genes
* phoQ (BWG_0977): sensory histidine kinase in two-compoent regulatory system with PhoP [K07637; EC 2.7.13.3]
* phoP (BWG_0978): DNA-binding response regulator in two-component regulatory system with PhoQ [K07660]
* eptB (BWG_3234): predicted metal dependent hydrolase [K12975; EC 2.7.8.42]
* pagP (BWG_0495): palmitoyl transferase for Lipid A [K12973; EC 2.3.1.251]
* arnB (BWG_2026): uridine 5'-(beta-1-threo-pentapyranosyl-4-ulose diphosphate) aminotransferase, PLP-dependent [K07806; EC 2.6.1.87]
* arnC (BWG_2027): undecaprenyl phosphate-L-Ara4FN transferase [K10012; EC 2.4.2.53]
* arnA (BWG_2028): fused UDP-L-Ara4N formyltransferase/UDP-GlcA C-4'-decarboxylase [K10011; EC 2.1.2.13, 1.1.1.305]
* arnD (BWG_2029): conserved protein [K13014; EC 3.5.1.-]
* arnT (BWG_2030): 4-amino-4-deoxy-L-arabinose transferase [K07264; EC 2.4.2.43]
* arnE (BWG_2031): conserved protein [K12962]
* arnF (BWG_2032): predicted inner membrane protein [K12963]
* pmrD (BWG_2033): polymyxin resistance protein B [K19238]
* basS (BWG_3825): sensory histidine kinase in two-component regulatory system with BasR [K07643; EC 2.7.13.3]
* basR (BWG_3826): DNA-binding response regulator in two-component regulatory system with BasS [K07771]
* eptA (BWG_3827): predicted metal dependent hydrolase [K03760; EC 2.7.8.43]
* sapA (BWG_1126): predicted antimicrobial peptide transporter subunit [K19226]
* sapB (BWG_1125): predicted antimicrobial peptide transporter subunit [K19227]
* sapC (BWG_1124): predicted antimicrobial peptide transporter subunit [K19228]
* sapD (BWG_1123): predicted antimicrobial peptide transporter subunit [K19229]
* sapF (BWG_1122): predicted antimicrobial peptide transporter subunit [K19230]
* nlpE (BWG_0185): lipoprotein involved with copper homeostasis and adhesion [K06079]
* cpxA (BWG_3581): sensory histidine kinase in two-component regulatory system with CpxR [K07640; EC 2.7.13.3]
* cpxR (BWG_3582): DNA-binding response regulator in two-component regulatory system with CpxA [K07662]
* amiC (BWG_2552): N-acetylmuramoyl-L-alanine amidase [K01448; EC 3.5.1.28]
* amiA (BWG_2197): N-acetylmuramoyl-l-alanine amidase I [K01448; EC 3.5.1.28]
* amiB (BWG_3881): N-acetylmuramoyl-l-alanine amidase II [K01448; EC 3.5.1.28]
* ycfS (BWG_0961): conserved protein [K19236]
* degP (BWG_0154): serine endoprotease (protease Do), membrane-associated [K04771; EC 3.4.21.107]
* dsbA (BWG_3531): periplasmic protein disulfide isomerase I [K03673; EC 1.8.4.15]
* ppiA (BWG_3055): peptidyl-prolyl cis-trans isomerase A (rotamase A) [K03767; EC 5.2.1.8]
* marA (BWG_1350): DNA-binding transcriptional dual activator of multiple antibiotic resistance [K13632]
* acrA (BWG_0344): multidrug efflux system [K03585]
* acrB (BWG_0343): multidrug efflux system protein [K18138]
* tolC (BWG_2748): transport channel [K12340]
* lpxA (BWG_0173): UDP-N-acetylglucosamine acetyltransferase [K00677; EC 2.3.1.129]
